EMBL GEMs Enterococcus saccharolyticus subsp saccharolyticus ATCC 43076: Nucleotides and nucleic acids
Organism: Enterococcus saccharolyticus subsp saccharolyticus ATCC 43076
12 reactions and 7 genes.
The model file names no subsystems; reactions are grouped by the subsystem or pathway that their identifiers have in BiGG, VMH, KEGG or MetaCyc, so a group may be only a fragment of its pathway.

1. 3  nucleotidase  3  AMP, EC 3.1.3.6
   H2O + 3'-AMP → Adenosine + Phosphate  (cytosol)
   Genes: WP_016175213.1

2. 3  nucleotidase  3  UMP, EC 3.1.3.6
   H2O + 3'-UMP → Phosphate + Uridine  (cytosol)
   Genes: WP_016175213.1

3. 3  nucleotidase  3  cMP, EC 3.1.3.6
   H2O + 3'-cmp → Cytidine + Phosphate  (cytosol)
   Genes: WP_016175213.1

4. 3  nucleotidase  guanosine 3  phosphate, EC 3.1.3.6
   H2O + 3'-GMP → Guanosine + Phosphate  (cytosol)
   Genes: WP_016175213.1

5. Deoxycytidine kinase, EC 2.7.1.145, 2.7.1.213, 2.7.1.74
   ATP + Deoxycytidine → ADP + DCMP + H+  (cytosol)
   Genes: WP_016174057.1

6. NAD kinase  GTP, EC 2.7.1.23
   GTP + NAD+ → GDP + H+ + NADP+  (cytosol)
   Genes: WP_016175794.1

7. NAD kinase  dATP, EC 2.7.1.23
   DATP + NAD+ → DADP + H+ + NADP+  (cytosol)
   Genes: WP_016175794.1

8. NAD kinase  dGTP, EC 2.7.1.23
   DGTP + NAD+ → DGDP + H+ + NADP+  (cytosol)
   Genes: WP_016175794.1

9. NAD kinase  dCTP, EC 2.7.1.23
   DCTP + NAD+ → DCDP + H+ + NADP+  (cytosol)
   Genes: WP_016175794.1

10. NAD kinase  dTTP, EC 2.7.1.23
   DTTP + NAD+ → DTDP + H+ + NADP+  (cytosol)
   Genes: WP_016175794.1

11. Phosphoribosylformylglycinamidine synthase, EC 6.3.5.3
   ATP + N2-Formyl-N1-(5-phospho-D-ribosyl)glycinamide + L-Glutamine + H2O → ADP + 2-(Formamido)-N1-(5-phospho-D-ribosyl)acetamidine + L-Glutamate + 2 H+ + Phosphate  (cytosol)
   Genes: WP_016174829.1 and WP_016174830.1 and WP_016174831.1

12. Phosphoribosylaminoimidazole synthetase, EC 6.3.3.1
   ATP + 2-(Formamido)-N1-(5-phospho-D-ribosyl)acetamidine → ADP + 5-amino-1-(5-phospho-D-ribosyl)imidazole + H+ + Phosphate  (cytosol)
   Genes: WP_016174833.1